# Cysteine and methionine metabolism - Treponema paraluiscuniculi L2
KEGG pathway tpaa00270
Organism: Treponema paraluiscuniculi L2 (Prokaryotes > Bacteria > Spirochaetota > Treponema)
Projected from a reference pathway through KEGG orthologs, so not all of it need apply to this organism.
Only part of this genome's gene assignments is listed here.
Class: Metabolism > Amino acid metabolism

Cysteine and methionine are sulfur-containing amino acids. Cysteine is synthesized from serine through different pathways in different organism groups. In bacteria and plants, cysteine is converted from serine (via acetylserine) by transfer of hydrogen sulfide. In animals, methionine-derived homocysteine is used as sulfur source and its condensation product with serine (cystathionine) is converted to cysteine. Cysteine is metabolized to pyruvate in multiple routes. Methionine is an essential amino acid, which animals cannot synthesize. In bacteria and plants, methionine is synthesized from aspartate. S-Adenosylmethionine (SAM), synthesized from methionine and ATP, is a methyl group donor in many important transfer reactions including DNA methylation for regulation of gene expression. SAM may also be used to regenerate methionine in the methionine salvage pathway.

Reactions:
L-Methionine => S-Adenosyl-L-methionine. Orthophosphate + Diphosphate + S-Adenosyl-L-methionine <=> ATP + L-Methionine + H2O (R00177, EC 2.5.1.6). Catalysed by S-adenosylmethionine synthetase: metK (TPLL2_0794).
5'-Methylthioadenosine => 5-Methylthio-D-ribose. 5'-Methylthioadenosine + H2O <=> Adenine + 5-Methylthio-D-ribose (R01401, EC 3.2.2.9). Catalysed by adenosylhomocysteine nucleosidase: TPLL2_0170.
S-Adenosyl-L-homocysteine => S-Ribosyl-L-homocysteine. S-Adenosyl-L-homocysteine + H2O <=> S-Ribosyl-L-homocysteine + Adenine (R00194, EC 3.2.2.9). Catalysed by adenosylhomocysteine nucleosidase: TPLL2_0170.
3-Sulfino-L-alanine => 3-Sulfinylpyruvate. 3-Sulfino-L-alanine + 2-Oxoglutarate <=> 3-Sulfinylpyruvate + L-Glutamate (R02619, EC 2.6.1.1). Catalysed by aspartate aminotransferase: TPLL2_0223.
L-Cysteine <=> Mercaptopyruvate. L-Cysteine + 2-Oxoglutarate <=> Mercaptopyruvate + Glutamate (R00896, EC 2.6.1.1). Catalysed by aspartate aminotransferase: TPLL2_0223.
L-Cysteate <=> 3-Sulfopyruvate. L-Cysteate + 2-Oxoglutarate <=> 3-Sulfopyruvate + L-Glutamate (R02433, EC 2.6.1.1). Catalysed by aspartate aminotransferase: TPLL2_0223.
